Bacteroides thetaiotaomicron VPI-5482 (mmundy42/cobrababel): Peptide metabolism
Organism: Bacteroides thetaiotaomicron
15 reactions and 4 genes.
The model file names no subsystems; reactions are grouped by the subsystem or pathway that their identifiers have in BiGG, VMH, KEGG or MetaCyc, so a group may be only a fragment of its pathway.

reaction | equation | compartment | EC | gene rule | PMID
Hydrolysis of L-alanyl-L-aspartate | L-alanyl-L-aspartate + H2O <-> L-alanine + L-aspartate(1-) | cytosol | 3.4.11.23 | 6666666.58896.peg.4314 [g90] or 6666666.58896.peg.1722 [g91] or 6666666.58896.peg.2894 [g92] or 6666666.58896.peg.672 [g93] | -
Hydrolysis of L-alanyl-L-glutamine | L-alanyl-L-glutamine + H2O <-> L-alanine + L-glutamine | cytosol | 3.4.11.23 | 6666666.58896.peg.4314 [g90] or 6666666.58896.peg.1722 [g91] or 6666666.58896.peg.2894 [g92] or 6666666.58896.peg.672 [g93] | -
Hydrolysis of L-alanyl-L-glutamate | L-alanyl-L-glutamate + H2O <-> L-alanine + L-glutamate(1-) | cytosol | 3.4.11.23 | 6666666.58896.peg.4314 [g90] or 6666666.58896.peg.1722 [g91] or 6666666.58896.peg.2894 [g92] or 6666666.58896.peg.672 [g93] | -
Hydrolysis of L-alanylglycine | L-alanylglycine + H2O <-> L-alanine + Glycine | cytosol | 3.4.11.23 | 6666666.58896.peg.4314 [g90] or 6666666.58896.peg.1722 [g91] or 6666666.58896.peg.2894 [g92] or 6666666.58896.peg.672 [g93] | -
Hydrolysis of L-alanyl-L-histidine | L-alanyl-L-histidine + H2O <-> L-alanine + L-histidine | cytosol | 3.4.11.23 | 6666666.58896.peg.4314 [g90] or 6666666.58896.peg.1722 [g91] or 6666666.58896.peg.2894 [g92] or 6666666.58896.peg.672 [g93] | -
Hydrolysis of L-alanyl-L-leucine | L-alanyl-L-leucine + H2O <-> L-alanine + L-leucine | cytosol | 3.4.11.23 | 6666666.58896.peg.4314 [g90] or 6666666.58896.peg.1722 [g91] or 6666666.58896.peg.2894 [g92] or 6666666.58896.peg.672 [g93] | -
Hydrolysis of L-alanyl-L-threonine | L-alanyl-L-threonine + H2O <-> L-alanine + L-threonine | cytosol | 3.4.11.23 | 6666666.58896.peg.4314 [g90] or 6666666.58896.peg.1722 [g91] or 6666666.58896.peg.2894 [g92] or 6666666.58896.peg.672 [g93] | -
Hydrolysis of L-methionyl-L-alanine | H2O + L-methionyl-L-alanine <-> L-alanine + L-methionine | cytosol | 3.4.11.23 | 6666666.58896.peg.2894 [g92] or 6666666.58896.peg.672 [g93] or 6666666.58896.peg.4314 [g90] or 6666666.58896.peg.1722 [g91] | -
Hydrolysis of Glycyl-L-methionine | Glycyl-L-methionine + H2O <-> Glycine + L-methionine | cytosol | 3.4.11.23 | 6666666.58896.peg.4314 [g90] or 6666666.58896.peg.1722 [g91] or 6666666.58896.peg.2894 [g92] or 6666666.58896.peg.672 [g93] | -
Hydrolysis of Glycyl-L-asparagine | Glycyl-L-asparagine + H2O <-> L-asparagine + Glycine | cytosol | 3.4.11.23 | 6666666.58896.peg.4314 [g90] or 6666666.58896.peg.1722 [g91] or 6666666.58896.peg.2894 [g92] or 6666666.58896.peg.672 [g93] | -
Hydrolysis of Glycyl-L-aspartate | Glycyl-L-aspartate + H2O <-> L-aspartate(1-) + Glycine | cytosol | 3.4.11.23 | 6666666.58896.peg.4314 [g90] or 6666666.58896.peg.1722 [g91] or 6666666.58896.peg.2894 [g92] or 6666666.58896.peg.672 [g93] | -
Hydrolysis of Glycyl-L-glutamine | Glycyl-L-glutamine + H2O <-> L-glutamine + Glycine | cytosol | 3.4.11.23 | 6666666.58896.peg.4314 [g90] or 6666666.58896.peg.1722 [g91] or 6666666.58896.peg.2894 [g92] or 6666666.58896.peg.672 [g93] | -
Hydrolysis of Glycyl-L-glutamate | Glycyl-L-glutamate + H2O <-> L-glutamate(1-) + Glycine | cytosol | 3.4.11.23 | 6666666.58896.peg.4314 [g90] or 6666666.58896.peg.1722 [g91] or 6666666.58896.peg.2894 [g92] or 6666666.58896.peg.672 [g93] | -
Hydrolysis of Glycyl-L-tyrosine | Glycyl-L-tyrosine + H2O <-> Glycine + L-tyrosine | cytosol | 3.4.11.23 | 6666666.58896.peg.4314 [g90] or 6666666.58896.peg.1722 [g91] or 6666666.58896.peg.2894 [g92] or 6666666.58896.peg.672 [g93] | -
Gly-Cys aminopeptidase | Gly-Cys + H2O -> L-cysteine + Glycine | cytosol | - | 6666666.58896.peg.4314 [g90] or 6666666.58896.peg.1722 [g91] or 6666666.58896.peg.2894 [g92] or 6666666.58896.peg.672 [g93] | -